Cardiolipin Biosynthesis CL(16:1(9Z)/22:5(7Z,10Z,13Z,16Z,19Z)/16:1(9Z)/22:5(7Z,10Z,13Z,16Z,19Z)) (SMP0069301, PW070314)

Organism: Mus musculus
Category: Metabolic

Description
Cardiolipin (CL) is an important component of the inner mitochondrial membrane where it constitutes about 20% of the total lipid composition. It is essential for the optimal function of numerous enzymes that are involved in mitochondrial energy metabolism (Wikipedia). Cardiolipin biosynthesis occurs mainly in the mitochondria, but there also exists an alternative synthesis route for CDP-diacylglycerol that takes place in the endoplasmic reticulum. This second route may supplement this pathway. All membrane-localized enzymes are coloured dark green in the image. First, dihydroxyacetone phosphate (or glycerone phosphate) from glycolysis is used by the cytosolic enzyme glycerol-3-phosphate dehydrogenase [NAD(+)] to synthesize sn-glycerol 3-phosphate. Second, the mitochondrial outer membrane enzyme glycerol-3-phosphate acyltransferase esterifies an acyl-group to the sn-1 position of sn-glycerol 3-phosphate to form 1-acyl-sn-glycerol 3-phosphate (lysophosphatidic acid or LPA). Third, the enzyme 1-acyl-sn-glycerol-3-phosphate acyltransferase converts LPA into phosphatidic acid (PA or 1,2-diacyl-sn-glycerol 3-phosphate) by esterifying an acyl-group to the sn-2 position of the glycerol backbone. PA is then transferred to the inner mitochondrial membrane to continue cardiolipin synthesis. Fourth, magnesium-dependent phosphatidate cytidylyltransferase catalyzes the conversion of PA into CDP-diacylglycerol. Fifth, CDP-diacylglycerol--glycerol-3-phosphate 3-phosphatidyltransferase synthesizes phosphatidylglycerophosphate (PGP). Sixth, phosphatidylglycerophosphatase and protein-tyrosine phosphatase dephosphorylates PGP to form phosphatidylglycerol (PG). Last, cardiolipin synthase catalyzes the synthesis of cardiolipin by transferring a phosphatidyl group from a second CDP-diacylglycerol to PG. It requires a divalent metal cation cofactor.

Steps
1. NADH + Dihydroxyacetone phosphate + Hydrogen Ion => NAD + Glycerol 3-phosphate; enzyme: Glycerol-3-phosphate dehydrogenase [NAD(+)], cytoplasmic (Gpd1)
2. Palmitoleyl-CoA + Glycerol 3-phosphate => Coenzyme A + LPA(16:1(9Z)/0:0); enzyme: Glycerol-3-phosphate acyltransferase 1, mitochondrial (Gpam)
3. Clupanodonoyl-CoA + LPA(16:1(9Z)/0:0) => Coenzyme A + PA(16:1(9Z)/22:5(7Z,10Z,13Z,16Z,19Z)); enzyme: 1-acyl-sn-glycerol-3-phosphate acyltransferase epsilon (Agpat5)
4. Transport: PA(16:1(9Z)/22:5(7Z,10Z,13Z,16Z,19Z)) [Mitochondrial Outer Membrane] => PA(16:1(9Z)/22:5(7Z,10Z,13Z,16Z,19Z)) [Mitochondrial Inner Membrane]
5. PA(16:1(9Z)/22:5(7Z,10Z,13Z,16Z,19Z)) + Cytidine triphosphate => Pyrophosphate + CDP-DG(16:1(9Z)/22:5(7Z,10Z,13Z,16Z,19Z)); enzyme: Phosphatidate cytidylyltransferase 2 (Cds2); EC 2.7.7.41
6. Glycerol 3-phosphate + CDP-DG(16:1(9Z)/22:5(7Z,10Z,13Z,16Z,19Z)) => Cytidine monophosphate + PGP(16:1(9Z)/22:5(7Z,10Z,13Z,16Z,19Z)); enzyme: CDP-diacylglycerol--glycerol-3-phosphate 3-phosphatidyltransferase, mitochondrial (Pgs1); EC 2.7.8.5
7. PGP(16:1(9Z)/22:5(7Z,10Z,13Z,16Z,19Z)) + Water => PG(16:1(9Z)/22:5(7Z,10Z,13Z,16Z,19Z)) + Phosphate; enzyme: Phosphatidylglycerophosphatase and protein-tyrosine phosphatase 1 (Ptpmt1)
8. PG(16:1(9Z)/22:5(7Z,10Z,13Z,16Z,19Z)) + CDP-DG(16:1(9Z)/22:5(7Z,10Z,13Z,16Z,19Z)) => Cytidine monophosphate + CL(16:1(9Z)/22:5(7Z,10Z,13Z,16Z,19Z)/16:1(9Z)/22:5(7Z,10Z,13Z,16Z,19Z)); enzyme: Cardiolipin synthase (CMP-forming) (Crls1)

Linked pathways
Glycolysis via Dihydroxyacetone phosphate

Proteins
Glycerol-3-phosphate acyltransferase 1, mitochondrial (Gpam, Q61586); Phosphatidylglycerophosphatase and protein-tyrosine phosphatase 1 (Ptpmt1, Q66GT5); CDP-diacylglycerol--glycerol-3-phosphate 3-phosphatidyltransferase, mitochondrial (Pgs1, Q8BHF7); Phosphatidate cytidylyltransferase 2 (Cds2, Q99L43); 1-acyl-sn-glycerol-3-phosphate acyltransferase epsilon (Agpat5, Q9D1E8); Cardiolipin synthase (CMP-forming) (Crls1, Q80ZM8); Glycerol-3-phosphate dehydrogenase [NAD(+)], cytoplasmic (Gpd1, P13707)

Metabolites
CDP-DG(16:1(9Z)/22:5(7Z,10Z,13Z,16Z,19Z)); CL(16:1(9Z)/22:5(7Z,10Z,13Z,16Z,19Z)/16:1(9Z)/22:5(7Z,10Z,13Z,16Z,19Z)); Clupanodonoyl-CoA; Coenzyme A; Cytidine monophosphate; Cytidine triphosphate; Dihydroxyacetone phosphate; Glycerol 3-phosphate; Hydrogen Ion; LPA(16:1(9Z)/0:0); NAD; NADH; PA(16:1(9Z)/22:5(7Z,10Z,13Z,16Z,19Z)); PG(16:1(9Z)/22:5(7Z,10Z,13Z,16Z,19Z)); PGP(16:1(9Z)/22:5(7Z,10Z,13Z,16Z,19Z)); Palmitoleyl-CoA; Phosphate; Pyrophosphate; Water